Path2Models BMID000000141239: Dioxin degradation
Organism: Clostridium beijerinckii (strain ATCC 51743 / NCIMB 8052)
2 reactions and 11 genes.
The model assigns no subsystems; reactions are grouped by the KEGG pathway of their KEGG reaction, so a group may be only a fragment of its pathway. Arrows are two-way because the pipeline did not curate directions.

- H(+) + NADH(2-) + acetyl-CoA(4-) <=> CoA + acetaldehyde + NAD(+) in the intracellular. acetaldehyde:NAD+ oxidoreductase (CoA-acetylating) (EC 1.2.1.10), encoded by Cbei_0305 or MetaCyc_GHL5_793_MONOMER or MetaCyc_GHL5_795_MONOMER or MetaCyc_GHL5_2037_MONOMER or MetaCyc_GHL5_2370_MONOMER or MetaCyc_GHL5_2606_MONOMER or MetaCyc_GHL5_2660_MONOMER or MetaCyc_GHL5_3931_MONOMER or MetaCyc_GHL5_4147_MONOMER or MetaCyc_GHL5_4156_MONOMER or MetaCyc_GHL5_5058_MONOMER. KEGG R00228.
- H(+) + (3E)-2-oxohex-3-enedioate <=> CO(2) + 2-Hydroxy-2,4-pentadienoate in the intracellular. 4-Oxalocrotonate carboxy-lyase (EC 4.1.1.77), no gene assigned. KEGG R02602.